Isoleucine Biosynthesis (SMP0404467, PW415969)

Organism: Escherichia coli DH1
Category: Metabolite Pathway / Metabolic
Propagated by homology from SMP0000838

Summary:
Isoleucine biosynthesis begins with L-threonine from the threonine biosynthesis pathway. L-threonine interacts with threonine dehydratase biosynthetic releasing water, a hydrogen ion and (2Z)-2-aminobut-2-enoate. The latter is isomerized into a 2-iminobutanoate which interacts with water and a hydrogen ion spontaneously, resulting in the release of ammonium and 2-ketobutyric acid. 2-ketobutyric acid reacts with pyruvic acid and hydrogen ions through an acetohydroxybutanoate synthase / acetolactate synthase 2 resulting in carbon dioxide and (S)-2-Aceto-2-hydroxybutanoic acid. (S)-2-Aceto-2-hydroxybutanoic acid is reduced by an NADPH driven acetohydroxy acid isomeroreductase releasing NADP and acetohydroxy acid isomeroreductase. The latter compound is dehydrated by a dihydroxy acid dehydratase resulting in 3-methyl-2-oxovaleric acid. This compound reacts in a reversible reaction with L-glutamic acid through a Branched-chain-amino-acid aminotransferase resulting in oxoglutaric acid and L-isoleucine. L-isoleucine can also be transported into the cytoplasm through two different methods: a branched chain amino acid ABC transporter or a branched chain amino acid transporter BrnQy.

References:
PMID 2473940, PMID 3315862, PMID 3550695, PMID 3897211, PMID 1569580, PMID 2989782, PMID 2989781, PMID 7686882, PMID 6308579, PMID 1630901, PMID 9278503, PMID 3003115, PMID 1379743, PMID 7771772, PMID 392469